Inorganic Ion Transport and Metabolism in Escherichia coli str. K-12 substr. MG1655
Subsystem of THZPSN3 (BioSystemsUM/BioISO), a genome-scale metabolic model of Escherichia coli str. K-12 substr. MG1655. It holds 112 reactions and 82 genes.

1. silver transport out via proton antiport
   silver [cytoplasm] + H+ [extracellular] → H+ [cytoplasm] + silver [extracellular]
   Genes: cusC [b0572] and cusF [b0573] and cusB [b0574] and cusA [b0575]

2. aerobactin reductase
   2 Aerobactin + FADH2 → 2 aerobactin minus Fe3 + FAD + 2 Fe2+ + 2 H+  (cytoplasm)

3. aerobactin secretion (to periplasm)
   aerobactin minus Fe3 [cytoplasm] + H+ [periplasm] → H+ [cytoplasm] + aerobactin minus Fe3 [periplasm]

4. iron (Fe+2) transport out via proton antiport (periplasm)
   Fe2+ [cytoplasm] + H+ [periplasm] → H+ [cytoplasm] + Fe2+ [periplasm]
   Genes: fieF [b3915]

5. iron (II) transport via ABC system (periplasm)
   ATP [cytoplasm] + H2O [cytoplasm] + Fe2+ [periplasm] → ADP [cytoplasm] + Fe2+ [cytoplasm] + H+ [cytoplasm] + Phosphate [cytoplasm]
   Genes: feoB [b3409]

6. iron (II) transport in via proton symport (periplasm)
   Fe2+ [periplasm] + H+ [periplasm] → Fe2+ [cytoplasm] + H+ [cytoplasm]
   Genes: mntH [b2392]

7. iron (+2) transport in via permease (no H+)
   Fe2+ [periplasm] → Fe2+ [cytoplasm]
   Genes: zupT [b3040]

8. ferroxidase, EC 1.16.3.1
   4 Fe2+ + 4 H+ + O2 → 4 Fe3+ + 2 H2O  (periplasm)
   Genes: cueO [b0123]

9. iron (III) transport via ABC system (periplasm to cytoplasm), EC 3.6.3.30
   ATP [cytoplasm] + H2O [cytoplasm] + Fe3+ [periplasm] → ADP [cytoplasm] + Fe3+ [cytoplasm] + H+ [cytoplasm] + Phosphate [cytoplasm]

10. aerobactin reductase
   2 Aerobactin + Reduced FMN → 2 aerobactin minus Fe3 + 2 Fe2+ + FMN + 2 H+  (cytoplasm)

11. aerobactin reductase
   2 Aerobactin + Reduced riboflavin → 2 aerobactin minus Fe3 + 2 Fe2+ + 2 H+ + Riboflavin  (cytoplasm)

12. aerobactin Fe-loading reaction (spontaneous)
   aerobactin minus Fe3 + Fe3+ → Aerobactin  (extracellular)
   Genes: none (spontaneous)

13. calcium (Ca+2) transport out via proton antiport (periplasm)
   Calcium [cytoplasm] + H+ [periplasm] → H+ [cytoplasm] + Calcium [periplasm]
   Genes: chaA [b1216]

14. calcium / sodium antiporter (1:1)
   Calcium [cytoplasm] + Sodium [periplasm] ⇌ Sodium [cytoplasm] + Calcium [periplasm]
   Genes: yrbG [b3196]

15. chloride transport out via proton antiport (2:1) (periplasm)
   H+ [cytoplasm] + 2 Chloride [periplasm] → 2 Chloride [cytoplasm] + H+ [periplasm]
   Genes: clcA [b0155] or clcB [b1592]

16. coprogen(Fe(III)) reductase
   2 coprogen + FADH2 → 2 coprogen unloaded (no Fe(III)) + FAD + 2 Fe2+ + 2 H+  (cytoplasm)

17. coprogen unloaded secretion
   coprogen unloaded (no Fe(III)) [cytoplasm] + H+ [periplasm] → H+ [cytoplasm] + coprogen unloaded (no Fe(III)) [periplasm]

18. coprogen unloaded secretion (extracellular)
   coprogen unloaded (no Fe(III)) [periplasm] + H+ [periplasm] → H+ [cytoplasm] + coprogen unloaded (no Fe(III)) [extracellular]

19. coprogen Fe-loading reaction (spontaneaous)
   coprogen unloaded (no Fe(III)) + Fe3+ → coprogen  (extracellular)
   Genes: none (spontaneous)

20. coprogen(Fe(III)) reductase
   2 coprogen + Reduced FMN → 2 coprogen unloaded (no Fe(III)) + 2 Fe2+ + FMN + 2 H+  (cytoplasm)

21. coprogen(Fe(III)) reductase
   2 coprogen + Reduced riboflavin → 2 coprogen unloaded (no Fe(III)) + 2 Fe2+ + 2 H+ + Riboflavin  (cytoplasm)

22. Copper (Cu +1) ABC transporter (periplasm), EC 3.6.3.54
   ATP [cytoplasm] + Cu+ [cytoplasm] + H2O [cytoplasm] → ADP [cytoplasm] + H+ [cytoplasm] + Phosphate [cytoplasm] + Cu+ [periplasm]
   Genes: copA [b0484]

23. Cuprous Oxidase (Cu+1), EC 1.16.3
   4 Cu+ + 4 H+ + O2 → 4 Cu2+ + 2 H2O  (periplasm)
   Genes: cueO [b0123]

24. copper transport in via permease (no H+)
   Cu2+ [periplasm] → Cu2+ [cytoplasm]
   Genes: zupT [b3040]

25. Copper (Cu+2) ABC transporter (periplasm), EC 3.6.3, 3.6.3.4
   ATP [cytoplasm] + Cu2+ [cytoplasm] + H2O [cytoplasm] → ADP [cytoplasm] + H+ [cytoplasm] + Phosphate [cytoplasm] + Cu2+ [periplasm]
   Genes: zntA [b3469]

26. Cyanide sulfurtransferase (periplasmic), EC 2.8.1.1
   Hydrogen cyanide + Thiosulfate → H+ + Sulfite + Thiocyanate  (periplasm)
   Genes: pspE [b1308]

27. FMNH2-dependent monooxygenase, EC 1.14.14.5
   Reduced FMN + Isethionic acid + O2 → FMN + Glycolaldehyde + H+ + H2O + Sulfite  (cytoplasm)
   Genes: ssuD [b0935]

28. FMNH2-dependent monooxygenase (methanesulfonate), EC 1.14.14.34, 1.14.14.5, 1.14.14.
   Reduced FMN + methanesulfonate + O2 → Formaldehyde + FMN + H+ + H2O + Sulfite  (cytoplasm)
   Genes: ssuD [b0935]

29. FMNH2-dependent monooxygenase (ethanesulfonate)
   ethanesulfonate + Reduced FMN + O2 → Acetaldehyde + FMN + H+ + H2O + Sulfite  (cytoplasm)
   Genes: ssuD [b0935]

30. FMNH2-dependent monooxygenase (butanesulfonate), EC 1.14.14.5
   butanesulfonate + Reduced FMN + O2 → Butanal + FMN + H+ + H2O + Sulfite  (cytoplasm)
   Genes: ssuD [b0935]

31. FMNH2-dependent monooxygenase (sulfoacetate)
   Reduced FMN + O2 + sulfoacetate → FMN + Glyoxylate + H+ + H2O + Sulfite  (cytoplasm)
   Genes: ssuD [b0935]

32. iron transport from ferric-dicitrate via ABC system (periplasm)
   ATP [cytoplasm] + H2O [cytoplasm] + Fe(III)dicitrate [periplasm] → ADP [cytoplasm] + 2 Citrate [cytoplasm] + Fe3+ [cytoplasm] + H+ [cytoplasm] + Phosphate [cytoplasm]
   Genes: fecB [b4290] and fecC [b4289] and fecD [b4288] and fecE [b4287]

33. ferric 2,3-dihydroxybenzoylserine transport via ABC system (periplasm)
   ATP [cytoplasm] + H2O [cytoplasm] + ferric 2,3-dihydroxybenzoylserine [periplasm] → ADP [cytoplasm] + ferric 2,3-dihydroxybenzoylserine [cytoplasm] + H+ [cytoplasm] + Phosphate [cytoplasm]
   Genes: fepB [b0592] and fepC [b0588] and fepD [b0590] and fepG [b0589]

34. release of Fe(III) from ferric 2,3-dihydroxybenzoylserine
   ferric 2,3-dihydroxybenzoylserine → 2,3-dihydroxybenzoylserine + Fe3+  (cytoplasm)

35. ferric-dicitrate transport via ABC system (periplasm)
   ATP [cytoplasm] + H2O [cytoplasm] + Fe(III)hydroxamate [periplasm] → ADP [cytoplasm] + Fe(III)hydroxamate [cytoplasm] + H+ [cytoplasm] + Phosphate [cytoplasm]
   Genes: fhuB [b0153] and fhuC [b0151] and fhuD [b0152]

36. Fe(III)hydroxamate reductase
   FADH2 + 2 Fe(III)hydroxamate → FAD + 2 Fe2+ + 2 Fe(III)hydoxamate, unloaded + 2 H+  (cytoplasm)

37. Fe(III)hydroxamate unloaded secretion
   Fe(III)hydoxamate, unloaded [cytoplasm] + H+ [periplasm] → H+ [cytoplasm] + Fe(III)hydoxamate, unloaded [periplasm]

38. Fe(III)hydroxamate unloaded secretion (extracellular)
   Fe(III)hydoxamate, unloaded [periplasm] + H+ [periplasm] → H+ [cytoplasm] + Fe(III)hydoxamate, unloaded [extracellular]

39. Fe(III) hydroxamate Fe-loading reaction (spontaneaous)
   Fe3+ + Fe(III)hydoxamate, unloaded → Fe(III)hydroxamate  (extracellular)
   Genes: none (spontaneous)

40. Fe(III)hydroxamate reductase
   2 Fe(III)hydroxamate + Reduced FMN → 2 Fe2+ + 2 Fe(III)hydoxamate, unloaded + FMN + 2 H+  (cytoplasm)

41. Fe(III)hydroxamate reductase
   2 Fe(III)hydroxamate + Reduced riboflavin → 2 Fe2+ + 2 Fe(III)hydoxamate, unloaded + 2 H+ + Riboflavin  (cytoplasm)

42. ferrichrome transport via ABC system (periplasm), EC 3.6.3.34
   ATP [cytoplasm] + H2O [cytoplasm] + Ferrichrome [periplasm] → ADP [cytoplasm] + Ferrichrome [cytoplasm] + H+ [cytoplasm] + Phosphate [cytoplasm]
   Genes: fhuB [b0153] and fhuC [b0151] and fhuD [b0152]

43. Ferrichrome reductase
   FADH2 + 2 Ferrichrome → FAD + 2 Fe2+ + 2 Ferrichrome minus Fe(III) + 2 H+  (cytoplasm)

44. ferrichrome (minus Fe) secretion (to periplasm)
   Ferrichrome minus Fe(III) [cytoplasm] + H+ [periplasm] → H+ [cytoplasm] + Ferrichrome minus Fe(III) [periplasm]

45. ferrichrome (minus Fe) secretion (to extracellular)
   Ferrichrome minus Fe(III) [periplasm] + H+ [periplasm] → H+ [cytoplasm] + Ferrichrome minus Fe(III) [extracellular]

46. ferrichrome Fe(III)-loading reaction (spontaneous)
   Fe3+ + Ferrichrome minus Fe(III) → Ferrichrome  (extracellular)
   Genes: none (spontaneous)

47. Ferrichrome reductase
   2 Ferrichrome + Reduced FMN → 2 Fe2+ + 2 Ferrichrome minus Fe(III) + FMN + 2 H+  (cytoplasm)

48. Ferrichrome reductase
   2 Ferrichrome + Reduced riboflavin → 2 Fe2+ + 2 Ferrichrome minus Fe(III) + 2 H+ + Riboflavin  (cytoplasm)

49. Fe-enterobactin transport via ABC system (periplasm), EC 3.6.3.34
   ATP [cytoplasm] + H2O [cytoplasm] + Fe-enterobactin [periplasm] → ADP [cytoplasm] + Fe-enterobactin [cytoplasm] + H+ [cytoplasm] + Phosphate [cytoplasm]
   Genes: fepB [b0592] and fepC [b0588] and fepD [b0590] and fepG [b0589]

50. Enterochelin Esterase (Fe containing)
   Fe-enterobactin + 3 H2O → 3 2,3-dihydroxybenzoylserine + Fe3+ + 3 H+  (cytoplasm)
   Genes: fes [b0585]

51. Fe-enterobactin reduction (Fe(III)-unloading)
   FADH2 + 2 Fe-enterobactin → 2 Enterochelin + FAD + 2 Fe2+ + 2 H+  (cytoplasm)

52. Enterochelin Esterase, EC 3.1.1
   Enterochelin + 3 H2O → 3 2,3-dihydroxybenzoylserine + 3 H+  (cytoplasm)
   Genes: fes [b0585]

53. Fe-enterobactin reduction (Fe(III)-unloading)
   2 Fe-enterobactin + Reduced FMN → 2 Enterochelin + 2 Fe2+ + FMN + 2 H+  (cytoplasm)

54. Fe-enterobactin reduction (Fe(III)-unloading)
   2 Fe-enterobactin + Reduced riboflavin → 2 Enterochelin + 2 Fe2+ + 2 H+ + Riboflavin  (cytoplasm)

55. enterochelin transport (secretion periplasm)
   Enterochelin [periplasm] + H+ [periplasm] → H+ [cytoplasm] + Enterochelin [extracellular]
   Genes: tolC [b3035]

56. enterobactin Fe(III) binding (spontaneous)
   Enterochelin + Fe3+ → Fe-enterobactin  (extracellular)
   Genes: none (spontaneous)

57. ferroxamine transport via ABC system (periplasm)
   ATP [cytoplasm] + H2O [cytoplasm] + ferroxamine [periplasm] → ADP [cytoplasm] + ferroxamine [cytoplasm] + H+ [cytoplasm] + Phosphate [cytoplasm]
   Genes: fhuB [b0153] and fhuC [b0151] and fhuD [b0152]

58. ferroxamine reductase
   FADH2 + 2 ferroxamine → FAD + 2 Fe2+ + 2 ferroxamine minus Fe(3) + 2 H+  (cytoplasm)
   Genes: fhuF [b4367]

59. ferroxamine (minus Fe3) secretion (to periplasm)
   ferroxamine minus Fe(3) [cytoplasm] + H+ [periplasm] → H+ [cytoplasm] + ferroxamine minus Fe(3) [periplasm]

60. ferroxamine (minus Fe3) secretion (to extracellular)
   ferroxamine minus Fe(3) [periplasm] + H+ [periplasm] → H+ [cytoplasm] + ferroxamine minus Fe(3) [extracellular]

61. ferroxamine Fe3-loading reaction (spontaneous)
   Fe3+ + ferroxamine minus Fe(3) → ferroxamine  (extracellular)
   Genes: none (spontaneous)

62. ferroxamine reductase
   2 ferroxamine + Reduced FMN → 2 Fe2+ + 2 ferroxamine minus Fe(3) + FMN + 2 H+  (cytoplasm)
   Genes: fhuF [b4367]

63. ferroxamine reductase
   2 ferroxamine + Reduced riboflavin → 2 Fe2+ + 2 ferroxamine minus Fe(3) + 2 H+ + Riboflavin  (cytoplasm)
   Genes: fhuF [b4367]

64. Hydrogen sulfide oxidation
   Hydrogen sulfide + 2 O2 → 2 H+ + Sulfate  (cytoplasm)

65. Mercury (Hg+2) ABC transporter (periplasm)
   ATP [cytoplasm] + H2O [cytoplasm] + Hg2+ [cytoplasm] → ADP [cytoplasm] + H+ [cytoplasm] + Phosphate [cytoplasm] + Hg2+ [periplasm]
   Genes: zntA [b3469]

66. mercury (Hg+2) transport out via proton antiport (periplasm)
   Hg2+ [cytoplasm] + H+ [periplasm] → H+ [cytoplasm] + Hg2+ [periplasm]
   Genes: fieF [b3915]

67. magnesium (Mg+2) transport in/out via proton antiport (periplasm)
   2 H+ [cytoplasm] + magnesium [periplasm] ⇌ magnesium [cytoplasm] + 2 H+ [periplasm]

68. magnesium (+2) transport in via diffusion
   magnesium [periplasm] → magnesium [cytoplasm]
   Genes: corA [b3816]

69. Magnesium (Mg+2) ABC transporter (ubtake, periplasm), EC 3.6.3.2
   ATP [cytoplasm] + H2O [cytoplasm] + magnesium [periplasm] → ADP [cytoplasm] + H+ [cytoplasm] + magnesium [cytoplasm] + Phosphate [cytoplasm]
   Genes: mgtA [b4242]

70. molybdate transport via ABC system (periplasm), EC 3.6.3.29
   ATP [cytoplasm] + H2O [cytoplasm] + Molybdate [periplasm] → ADP [cytoplasm] + H+ [cytoplasm] + Molybdate [cytoplasm] + Phosphate [cytoplasm]
   Genes: (modA [b0763] and modB [b0764] and modC [b0765]) or (cysA [b2422] and cysU [b2424] and cysW [b2423] and sbp [b3917]) or (cysA [b2422] and cysP [b2425] and cysU [b2424] and cysW [b2423])

71. nitrious oxide transport (diffusion)
   Nitrous oxide [periplasm] ⇌ Nitrous oxide [cytoplasm]
   Genes: none (spontaneous)

72. sodium proton antiporter (H:NA is 1.5) (periplasm)
   2 Sodium [cytoplasm] + 3 H+ [periplasm] → 3 H+ [cytoplasm] + 2 Sodium [periplasm]
   Genes: nhaB [b1186]

73. sodium proton antiporter (H:NA is 2) (periplasm)
   Sodium [cytoplasm] + 2 H+ [periplasm] → 2 H+ [cytoplasm] + Sodium [periplasm]
   Genes: nhaA [b0019]

74. sodium transport out via proton antiport (cytoplasm to periplasm)
   Sodium [cytoplasm] + H+ [periplasm] → H+ [cytoplasm] + Sodium [periplasm]
   Genes: mdfA [b0842] or chaA [b1216]

75. ammonia reversible transport (periplasm)
   Ammonium [periplasm] ⇌ Ammonium [cytoplasm]
   Genes: amtB [b0451] (can also be spontaneous)

76. NO transport (diffusion)
   Nitric oxide [periplasm] ⇌ Nitric oxide [cytoplasm]
   Genes: none (spontaneous)

77. o2 transport via diffusion (periplasm)
   O2 [periplasm] ⇌ O2 [cytoplasm]
   Genes: none (spontaneous)

78. phosphate reversible transport via symport (periplasm)
   H+ [periplasm] + Phosphate [periplasm] ⇌ H+ [cytoplasm] + Phosphate [cytoplasm]
   Genes: pitB [b2987] or pitA [b3493]

79. phosphate transport via ABC system (uptake, periplasm), EC 3.6.3.27
   ATP [cytoplasm] + H2O [cytoplasm] + Phosphate [periplasm] → ADP [cytoplasm] + H+ [cytoplasm] + 2 Phosphate [cytoplasm]
   Genes: pstA [b3726] and pstB [b3725] and pstC [b3727] and pstS [b3728]

80. selenate transport via proton symport (periplasm)
   2 H+ [periplasm] + Selenate [periplasm] → 2 H+ [cytoplasm] + Selenate [cytoplasm]
   Genes: cysA [b2422] and cysP [b2425] and cysU [b2424] and cysW [b2423]

81. selenate reductase
   Menaquinol 8 + Selenate → H2O + Menaquinone 8 + selenite  (cytoplasm)
   Genes: ynfE [b1587] and ynfF [b1588] and ynfG [b1589] and ynfH [b1590]

82. selenate glutathione reductase
   4 Reduced glutathione + 2 H+ + selenite → Selenodiglutathione + Oxidized glutathione + 3 H2O  (cytoplasm)

83. selenate glutathione reductase II
   Selenodiglutathione + H+ + NADPH → Glutathiolselenolate + Reduced glutathione + NADP+  (cytoplasm)

84. selenate glutathione reductase III
   Glutathiolselenolate + NADPH → Reduced glutathione + NADP+ + Selenide  (cytoplasm)

85. arsenate reductase, EC 1.20.4.1
   arsenate + 2 Reduced glutathione → arsenite + Oxidized glutathione + H2O  (cytoplasm)
   Genes: arsC [b3503] and grxB [b1064]

86. selenite transport via proton symport (periplasm)
   H+ [periplasm] + selenite [periplasm] → H+ [cytoplasm] + selenite [cytoplasm]
   Genes: cysA [b2422] and cysP [b2425] and cysU [b2424] and cysW [b2423]

87. SO2 transport via diffusion (periplasm)
   sulfur dioxide [periplasm] ⇌ sulfur dioxide [cytoplasm]
   Genes: none (spontaneous)

88. sulfate transport in via proton symport (periplasm to cytoplasm)
   H+ [periplasm] + Sulfate [periplasm] → H+ [cytoplasm] + Sulfate [cytoplasm]
   Genes: dauA [b1206]

89. sulfate transport via ABC system (periplasm), EC 3.6.3.25
   ATP [cytoplasm] + H2O [cytoplasm] + Sulfate [periplasm] → ADP [cytoplasm] + H+ [cytoplasm] + Phosphate [cytoplasm] + Sulfate [cytoplasm]
   Genes: (cysA [b2422] and cysP [b2425] and cysU [b2424] and cysW [b2423]) or (modA [b0763] and modB [b0764] and modC [b0765]) or (cysA [b2422] and cysU [b2424] and cysW [b2423] and sbp [b3917])

90. thiosulfate transport via ABC system (periplasm), EC 3.6.3.25
   ATP [cytoplasm] + H2O [cytoplasm] + Thiosulfate [periplasm] → ADP [cytoplasm] + H+ [cytoplasm] + Phosphate [cytoplasm] + Thiosulfate [cytoplasm]
   Genes: (cysA [b2422] and cysP [b2425] and cysU [b2424] and cysW [b2423]) or (cysA [b2422] and cysU [b2424] and cysW [b2423] and sbp [b3917])

91. tungstate transport via ABC system (periplasm), EC 3.6.3.55
   ATP [cytoplasm] + H2O [cytoplasm] + tungstate [periplasm] → ADP [cytoplasm] + H+ [cytoplasm] + Phosphate [cytoplasm] + tungstate [cytoplasm]
   Genes: modA [b0763] and modB [b0764] and modC [b0765]

92. Cadmium (Cd+2) ABC transporter (periplasm), EC 3.6.3.3, 3.6.3.46
   ATP [cytoplasm] + Cadmium [cytoplasm] + H2O [cytoplasm] → ADP [cytoplasm] + H+ [cytoplasm] + Phosphate [cytoplasm] + Cadmium [periplasm]
   Genes: zntA [b3469]

93. cadmium (+2) transport in via permease (no H+)
   Cadmium [periplasm] → Cadmium [cytoplasm]
   Genes: zupT [b3040]

94. cadmium (Cd+2) transport out via proton antiport (periplasm)
   Cadmium [cytoplasm] + H+ [periplasm] → H+ [cytoplasm] + Cadmium [periplasm]
   Genes: fieF [b3915] or zitB [b0752]

95. Cobalt (Co+2) ABC transporter (periplasm)
   ATP [cytoplasm] + Co2+ [cytoplasm] + H2O [cytoplasm] → ADP [cytoplasm] + H+ [cytoplasm] + Phosphate [cytoplasm] + Co2+ [periplasm]
   Genes: zntA [b3469]

96. cobalt transport in via permease (no H+)
   Co2+ [periplasm] → Co2+ [cytoplasm]
   Genes: zupT [b3040] or corA [b3816]

97. cobalt (Co+2) transport out via proton antiport (periplasm)
   Co2+ [cytoplasm] + H+ [periplasm] → H+ [cytoplasm] + Co2+ [periplasm]
   Genes: zitB [b0752] or fieF [b3915]

98. Potassium ABC transporter (periplasm), EC 3.6.3.10, 3.6.3.12
   ATP [cytoplasm] + H2O [cytoplasm] + potassium [periplasm] → ADP [cytoplasm] + H+ [cytoplasm] + potassium [cytoplasm] + Phosphate [cytoplasm]
   Genes: (kdpA [b0698] and kdpB [b0697] and kdpC [b0696]) or (kdpA [b0698] and kdpB [b0697] and kdpC [b0696] and kdpF [b4513])

99. potassium transport out via proton antiport (periplasm)
   potassium [cytoplasm] + H+ [periplasm] → H+ [cytoplasm] + potassium [periplasm]
   Genes: chaA [b1216] or mdfA [b0842] or kefB [b3350] or kefC [b0047]

100. potassium transport in via proton symport (periplasm)
   H+ [periplasm] + potassium [periplasm] → H+ [cytoplasm] + potassium [cytoplasm]
   Genes: (sapD [b1291] and trkA [b3290] and trkH [b3849]) or kch [b1250] or (sapD [b1291] and trkA [b3290] and trkG [b1363]) or kup [b3747]

101. manganese (Mn+2) transport out via proton antiport (periplasm)
   Mn2+ [cytoplasm] + H+ [periplasm] → H+ [cytoplasm] + Mn2+ [periplasm]
   Genes: fieF [b3915] or zitB [b0752]

102. manganese transport in via permease (no H+)
   Mn2+ [periplasm] → Mn2+ [cytoplasm]
   Genes: zupT [b3040]

103. Nickle (Ni+2) ABC transporter (periplasm), EC 3.6.3.24
   ATP [cytoplasm] + H2O [cytoplasm] + nickel [cytoplasm] → ADP [cytoplasm] + H+ [cytoplasm] + Phosphate [cytoplasm] + nickel [periplasm]
   Genes: zntA [b3469]

104. nickel (+2) transport in via permease (no H+)
   nickel [periplasm] → nickel [cytoplasm]
   Genes: corA [b3816]

105. nickle (Ni+2) transport out via proton antiport (periplasm)
   nickel [cytoplasm] + H+ [periplasm] → H+ [cytoplasm] + nickel [periplasm]
   Genes: fieF [b3915] or zitB [b0752]

106. nickel transport via ABC system (uptake, periplasm), EC 3.6.3.24
   ATP [cytoplasm] + H2O [cytoplasm] + nickel [periplasm] → ADP [cytoplasm] + H+ [cytoplasm] + nickel [cytoplasm] + Phosphate [cytoplasm]
   Genes: (nikA [b3476] and nikB [b3477] and nikC [b3478] and nikD [b3479] and nikE [b3480]) or mgtA [b4242]

107. nitrite transport in via proton symport, reversible (periplasm)
   H+ [periplasm] + Nitrite [periplasm] ⇌ H+ [cytoplasm] + Nitrite [cytoplasm]
   Genes: nirC [b3367] or narK [b1223]

108. nitrate transport in via nitrite antiport (periplasm)
   Nitrite [cytoplasm] + Nitrate [periplasm] → Nitrate [cytoplasm] + Nitrite [periplasm]
   Genes: narK [b1223] or narU [b1469]

109. Zinc (Zn+2) ABC transporter, efflux (periplasm), EC 3.6.3.5
   ATP [cytoplasm] + H2O [cytoplasm] + Zinc [cytoplasm] → ADP [cytoplasm] + H+ [cytoplasm] + Phosphate [cytoplasm] + Zinc [periplasm]
   Genes: zntA [b3469]

110. zinc transport in via permease (no H+)
   Zinc [periplasm] → Zinc [cytoplasm]
   Genes: zupT [b3040]

111. zinc (Zn+2) transport out via proton antiport (periplasm)
   Zinc [cytoplasm] + H+ [periplasm] → H+ [cytoplasm] + Zinc [periplasm]
   Genes: fieF [b3915] or zitB [b0752]

112. zinc (Zn+2) transport via ABC system (periplasm), EC 3.6.3.5
   ATP [cytoplasm] + H2O [cytoplasm] + Zinc [periplasm] → ADP [cytoplasm] + H+ [cytoplasm] + Phosphate [cytoplasm] + Zinc [cytoplasm]
   Genes: znuA [b1857] and znuB [b1859] and znuC [b1858]